One subsystem of Erwinia_amylovora_CFBP1430_SEED_model (roschlec/phdproject), a genome-scale metabolic model of Erwinia amylovora CFBP1430: 9 reactions and 14 genes.
The model file names no subsystems; reactions are grouped by the subsystem or pathway that their identifiers have in BiGG, VMH, KEGG or MetaCyc, so a group may be only a fragment of its pathway.

1. 1D myo Inositol 1 phosphate phosphohydrolase, EC 3.1.3.25
   H2O + Inositol 1-phosphate => Phosphate + L-Inositol  (cytosol_0)
   Genes: fig|665029.12.peg.2587 or fig|665029.12.peg.6341

2. 1-phosphatidyl-1D-myo-inositol-3,4-bisphosphate 4-phosphohydrolase, EC 3.1.3.66
   H2O + 1-Phosphatidyl-1D-myo-inositol 3,4-bisphosphate <=> Phosphate + H+ + 1-Phosphatidyl-1D-myo-inositol 3-phosphate  (cytosol_0)
   Genes: fig|665029.12.peg.3116 or fig|665029.12.peg.6870

3. D-myo-Inositol-3,4-bisphosphate 4-phosphohydrolase, EC 3.1.3.66
   H2O + Inositol 3,4-bisphosphate <=> Phosphate + 2 H+ + Inositol 3-phosphate  (cytosol_0)
   Genes: fig|665029.12.peg.6870 or fig|665029.12.peg.3116

4. myo inositol hexakisphosphate 4 phosphohydrolase, EC 3.1.3.26, 3.1.3.62
   H2O + Phytate <=> Phosphate + H+ + Inositol 1,2,3,5,6-pentakisphosphate  (cytosol_0)
   Genes: fig|665029.12.peg.6712 or fig|665029.12.peg.2958

5. 1D myo Inositol 4 phosphate phosphohydrolase, EC 3.1.3.25
   H2O + Inositol 4-phosphate => Phosphate + L-Inositol  (cytosol_0)
   Genes: fig|665029.12.peg.6341 or fig|665029.12.peg.2587

6. ATP:1D-myo-inositol-1,4,5-trisphosphate 3-phosphotransferase, EC 2.7.1.127
   ATP + Ins(1,4,5)P3 <=> ADP + Inositol 1,3,4,5-tetrakisphosphate  (cytosol_0)
   Genes: fig|665029.12.peg.5094 or fig|665029.12.peg.1340

7. 2,4,6/3,5-Pentahydroxycyclohexanone hydro-lyase, EC 4.2.1.44
   2-Inosose => H2O + DKDI  (cytosol_0)
   Genes: fig|665029.12.peg.7228 or fig|665029.12.peg.3474

8. 3D 3 54 Trihydroxycyclohexane 1 2 dione acylhydrolase decyclizing, EC 3.7.1.-, 3.7.1.22
   H2O + DKDI => H+ + 5-Deoxy glucuronic acid  (cytosol_0)
   Genes: fig|665029.12.peg.7231 or fig|665029.12.peg.3477

9. 5 Deoxy glucuranate isomerase, EC 5.3.1.-
   5-Deoxy glucuronic acid <=> DKH  (cytosol_0)
   Genes: fig|665029.12.peg.3481 or fig|665029.12.peg.7235

Genes: fig|665029.12.peg.2587, fig|665029.12.peg.6341, fig|665029.12.peg.3116, fig|665029.12.peg.6870, fig|665029.12.peg.3481, fig|665029.12.peg.7235, fig|665029.12.peg.6712, fig|665029.12.peg.2958, fig|665029.12.peg.5094, fig|665029.12.peg.1340, fig|665029.12.peg.7228, fig|665029.12.peg.3474, fig|665029.12.peg.7231, fig|665029.12.peg.3477

Subsystem: Inositol phosphate metabolism